Pantothenate and CoA metabolism in Homo sapiens
Subsystem of blankName (QuantitativeBiology/ai-hackathon-humangem), a genome-scale metabolic model of Homo sapiens. It holds 25 reactions and 13 genes.

1. ATP:pantothenate 4'-phosphotransferase (MAR04715), EC 2.7.1.33, 2.7.1.34
   ATP + pantetheine → ADP + H+ + phosphopantetheine  (mitochondria)
   Genes: PANK3 or PANK2 or PANK1
   Evidence: PMID 13163064, 15105273, 15659606

2. [Acyl-carrier-protein] 4'-pantetheine-phosphohydrolase (MAR04499), EC 3.1.4.14
   H+ + mitoApo-[ACP] + phosphopantetheine → H2O + mitoACP  (mitochondria)
   Evidence: PMID 5553404, 5671058

3. ATP:pantetheine-4'-phosphate adenylyltransferase (MAR04734), EC 2.7.7.3
   ATP + H+ + phosphopantetheine → dephospho-CoA + PPi  (mitochondria)
   Genes: COASY
   Evidence: PMID 11923312, 11994049, 13163064, 15893380

4. ATP:dephospho-CoA 3'-phosphotransferase (MAR04058), EC 2.7.1.24
   ATP + dephospho-CoA → ADP + CoA + H+  (mitochondria)
   Genes: COASY
   Evidence: PMID 11923312, 11994049, 13163064, 15893380

5. ATP:pantothenate 4'-phosphotransferase (MAR04731), EC 2.7.1.33
   (R)-4-phosphopantothenoyl-cysteine + ADP + H+ ⇌ ATP + N-pantothenoylcysteine  (mitochondria)
   Genes: PANK3 or PANK2 or PANK1
   Evidence: PMID 10625688, 13630913, 15105273, 15659606, 16040613

6. N-[(R)-4'-Phosphopantothenoyl]-L-cysteine carboxy-lyase (MAR04733), EC 4.1.1.36
   (R)-4-phosphopantothenoyl-cysteine + H+ → CO2 + phosphopantetheine  (mitochondria)
   Genes: PPCDC
   Evidence: PMID 11923312, 13630913, 15893380, 4459135, 6061681

7. MAR07731, EC 3.1.3.2
   CoA + H2O → dephospho-CoA + Pi  (lysosome)
   Genes: ACP2

8. Pantothenate Kinase, Mitochondrial (MAR01634), EC 2.7.1.33
   ATP + pantothenate → ADP + H+ + D-4-phosphopantothenate  (mitochondria)
   Genes: PANK2
   Evidence: PMID 11479594, 11923312, 12554685

9. Lysosomal Acid Phosphorylase (CoA) (MAR08978)
   H2O + CoA → Pi + dephospho-CoA  (extracellular)

10. Pyrophasphatase (Dephospho Coenzyme A, Extracellular) (MAR08204)
   H2O + dephospho-CoA → AMP + 2 H+ + phosphopantetheine  (extracellular)

11. Phosphatase, Extracellular (MAR08984)
   H2O + phosphopantetheine → Pi + pantetheine  (extracellular)

12. ATP:dephospho-CoA 3'-phosphotransferase (MAR03871), EC 2.7.1.24
   ATP + dephospho-CoA → ADP + CoA + H+  (cytosol)
   Genes: COASY
   Evidence: PMID 11923312, 11994049, 13163064, 15893380

13. [Acyl-carrier-protein] 4'-pantetheine-phosphohydrolase (MAR04498), EC 3.1.4.14
   [ACP] + H2O → apo-[ACP] + H+ + phosphopantetheine  (cytosol)
   Evidence: PMID 220505, 5671058

14. CoA:apo-[acyl-carrier-protein] pantetheinephosphotransferase (MAR04500), EC 2.7.8.-
   apo-[ACP] + CoA → [ACP] + H+ + PAP  (cytosol)
   Genes: AASDHPPT
   Evidence: PMID 12815048, 4561013

15. N-[(R)-4'-Phosphopantothenoyl]-L-cysteine carboxy-lyase (MAR04725), EC 4.1.1.36
   (R)-4-phosphopantothenoyl-cysteine + H+ ⇌ CO2 + phosphopantetheine  (cytosol)
   Genes: PPCDC
   Evidence: PMID 11923312, 13630913, 15893380, 4459135, 6061681

16. ATP:pantetheine-4'-phosphate adenylyltransferase (MAR04727), EC 2.7.7.3
   ATP + H+ + phosphopantetheine → dephospho-CoA + PPi  (cytosol)
   Genes: COASY
   Evidence: PMID 11923312, 11994049, 13163064, 15893380

17. Dephospho-CoA nucleotidohydrolase (MAR04732), EC 3.6.1.9
   dephospho-CoA + H2O → AMP + 2 H+ + phosphopantetheine  (cytosol)
   Genes: ENPP3 or ENPP1
   Evidence: PMID 11579996, 11946484

18. pantetheine-4'-phosphate phosphohydrolase (MAR08792)
   H2O + phosphopantetheine → pantetheine + Pi  (cytosol)
   Genes: PANK4

19. ATP:pantothenate 4'-phosphotransferase (MAR04714), EC 2.7.1.33, 2.7.1.34
   ATP + pantetheine → ADP + H+ + phosphopantetheine  (cytosol)
   Genes: PANK3 or PANK2 or PANK1
   Evidence: PMID 13163064, 15105273, 15659606

20. (R)-pantetheine amidohydrolase (MAR04717), EC 3.5.1.92
   H2O + pantetheine ⇌ cysteamine + pantothenate  (cytosol)
   Genes: VNN1 or VNN2
   Evidence: PMID 13163064

21. ATP:pantothenate 4'-phosphotransferase (MAR04718), EC 2.7.1.33
   ATP + pantothenate → ADP + D-4-phosphopantothenate + H+  (cytosol)
   Genes: PANK3 or PANK2 or PANK1
   Evidence: PMID 10625688, 11923312, 13630913, 15105273, 15659606, 15893380, 16040613, 17242360, 2995137, 2999132, 4337331, 7084227

22. (R)-4'-phosphopantothenate:L-cysteine ligase (MAR04723), EC 6.3.2.5
   CTP + cysteine + D-4-phosphopantothenate → (R)-4-phosphopantothenoyl-cysteine + CMP + H+ + PPi  (cytosol)
   Genes: PPCS
   Evidence: PMID 11923312, 12906824, 15893380

23. ATP:pantothenate 4'-phosphotransferase (MAR04730), EC 2.7.1.33
   (R)-4-phosphopantothenoyl-cysteine + ADP + H+ ⇌ ATP + N-pantothenoylcysteine  (cytosol)
   Genes: PANK3 or PANK2 or PANK1
   Evidence: PMID 10625688, 13630913, 15105273, 15659606, 16040613

24. N-((R)-Pantothenoyl)-L-cysteine carboxy-lyase (MAR04716), EC 4.1.1.30
   H+ + N-pantothenoylcysteine → CO2 + pantetheine  (cytosol)
   Evidence: PMID 13163064

25. Phosphopantothenate-Cysteine Ligase (MAR11416), EC 3.1.3.4
   ATP + cysteine + D-4-phosphopantothenate → (R)-4-phosphopantothenoyl-cysteine + AMP + H+ + PPi  (cytosol)
   Genes: PPCS